Metabolic pathways - Thermococcus camini (part 1 of 3)
KEGG pathway tcq01100
Organism: Thermococcus camini (Prokaryotes > Archaea > Methanobacteriota > Thermococcus)
The steps and any description are KEGG's general ones. This genome's genes are matched to them by orthology.
Class: Pathway map

[Glycolysis (Embden-Meyerhof pathway), glucose => pyruvate (module M00001, complete in this genome)]
(1) alpha-D-Glucose <=> alpha-D-Glucose 6-phosphate. alpha-D-Glucose + ADP <=> alpha-D-Glucose 6-phosphate + AMP (R09085, EC 2.7.1.147). Catalysed by ADP-dependent phosphofructokinase/glucokinase: glkA (TIRI35C_0588), pfkC (TIRI35C_1487).
(2) alpha-D-Glucose 6-phosphate <=> D-Fructose 6-phosphate (R13199, EC 5.3.1.9). Catalysed by glucose-6-phosphate isomerase, archaeal: pgiA (TIRI35C_0587).
(3) D-Fructose 6-phosphate <=> D-Fructose 1,6-bisphosphate. ADP + D-Fructose 6-phosphate <=> AMP + D-Fructose 1,6-bisphosphate (R05805, EC 2.7.1.146). Catalysed by ADP-dependent phosphofructokinase/glucokinase: glkA, pfkC.
(4) D-Fructose 1,6-bisphosphate <=> Glycerone phosphate + D-Glyceraldehyde 3-phosphate (R01068, EC 4.1.2.13). Catalysed by fructose 1,6-bisphosphate aldolase/phosphatase: fbp (TIRI35C_2007); fructose-bisphosphate aldolase, class I: fba (TIRI35C_1329).
(5) Glycerone phosphate <=> D-Glyceraldehyde 3-phosphate. D-Glyceraldehyde 3-phosphate <=> Glycerone phosphate (R01015, EC 5.3.1.1). Catalysed by triosephosphate isomerase (TIM): tpiA (TIRI35C_2146).
(6) D-Glyceraldehyde 3-phosphate <=> 3-Phospho-D-glyceroyl phosphate. D-Glyceraldehyde 3-phosphate + Orthophosphate + NAD+ <=> 3-Phospho-D-glyceroyl phosphate + NADH + H+ (R01061, EC 1.2.1.59). Catalysed by glyceraldehyde-3-phosphate dehydrogenase (NAD(P)+) (phosphorylating): gap (TIRI35C_1030). Alternatively: D-Glyceraldehyde 3-phosphate + Orthophosphate + NADP+ <=> 3-Phospho-D-glyceroyl phosphate + NADPH + H+ (R01063, EC 1.2.1.59). Catalysed by glyceraldehyde-3-phosphate dehydrogenase (NAD(P)+) (phosphorylating): gap.
(7) 3-Phospho-D-glyceroyl phosphate <=> 3-Phospho-D-glycerate. ATP + 3-Phospho-D-glycerate <=> ADP + 3-Phospho-D-glyceroyl phosphate (R01512, EC 2.7.2.3). Catalysed by phosphoglycerate kinase: pgk (TIRI35C_1458).
  Alternative to steps 6-7: D-Glyceraldehyde 3-phosphate <=> 3-Phospho-D-glycerate. D-Glyceraldehyde 3-phosphate + H2O + 2 Oxidized ferredoxin <=> 3-Phospho-D-glycerate + 2 H+ + 2 Reduced ferredoxin (R07159, EC 1.2.7.6). Catalysed by glyceraldehyde-3-phosphate dehydrogenase (ferredoxin): gor (TIRI35C_2006).
(8) 3-Phospho-D-glycerate <=> 2-Phospho-D-glycerate. 2-Phospho-D-glycerate <=> 3-Phospho-D-glycerate (R01518, EC 5.4.2.12). Catalysed by 2,3-bisphosphoglycerate-independent phosphoglycerate mutase: apgM (TIRI35C_0813).
(9) 2-Phospho-D-glycerate <=> Phosphoenolpyruvate. 2-Phospho-D-glycerate <=> Phosphoenolpyruvate + H2O (R00658, EC 4.2.1.11). Catalysed by enolase 1/2/3: TIRI35C_0474, eno (TIRI35C_2119).
(10) Phosphoenolpyruvate <=> Pyruvate. ATP + Pyruvate <=> ADP + Phosphoenolpyruvate (R00200, EC 2.7.1.40). Catalysed by pyruvate kinase: pki (TIRI35C_1199).

[Gluconeogenesis, oxaloacetate => fructose-6P (module M00003, complete in this genome)]
(1) Oxaloacetate <=> Phosphoenolpyruvate. GTP + Oxaloacetate <=> GDP + Phosphoenolpyruvate + CO2 (R00431, EC 4.1.1.32). Catalysed by phosphoenolpyruvate carboxykinase (GTP): pckG (TIRI35C_0650). Alternatively: ITP + Oxaloacetate <=> IDP + Phosphoenolpyruvate + CO2 (R00726, EC 4.1.1.32). Catalysed by phosphoenolpyruvate carboxykinase (GTP): pckG.
(2) Phosphoenolpyruvate <=> 2-Phospho-D-glycerate. Reaction R00658 (TIRI35C_0474, eno), as in step 9 of module M00001.
(3) 2-Phospho-D-glycerate <=> 3-Phospho-D-glycerate. Reaction R01518 (apgM), as in step 8 of module M00001.
(4) 3-Phospho-D-glycerate <=> 3-Phospho-D-glyceroyl phosphate. Reaction R01512 (pgk), as in step 7 of module M00001.
(5) 3-Phospho-D-glyceroyl phosphate <=> D-Glyceraldehyde 3-phosphate. Reaction R01061 (gap), as in step 6 of module M00001. Alternatively: Reaction R01063 (gap), as in step 6 of module M00001.
(6) D-Glyceraldehyde 3-phosphate <=> Glycerone phosphate. Reaction R01015 (tpiA), as in step 5 of module M00001.
(7) Glycerone phosphate + D-Glyceraldehyde 3-phosphate <=> D-Fructose 1,6-bisphosphate. Reaction R01068 (fbp, fba), as in step 4 of module M00001.
(8) D-Fructose 1,6-bisphosphate <=> D-Fructose 6-phosphate. D-Fructose 1,6-bisphosphate + H2O <=> D-Fructose 6-phosphate + Orthophosphate (R00762, EC 3.1.3.11). Catalysed by fructose 1,6-bisphosphate aldolase/phosphatase: fbp.

[Pentose bisphosphate pathway (nucleoside degradation), archaea, nucleoside/NMP => 3-PGA/glycerone phosphate (module M00968, complete in this genome)]
(1) Uridine <=> alpha-D-Ribose 1-phosphate. Uridine + Orthophosphate <=> Uracil + alpha-D-Ribose 1-phosphate (R01876, EC 2.4.2.3). Catalysed by uridine phosphorylase: udp (TIRI35C_0491).
(2) New starting compound: Guanosine <=> alpha-D-Ribose 1-phosphate. Guanosine + Orthophosphate <=> Guanine + alpha-D-Ribose 1-phosphate (R02147, EC 2.4.2.15). Catalysed by guanosine phosphorylase: TIRI35C_0489.
(3) alpha-D-Ribose 1-phosphate <=> D-Ribose 1,5-bisphosphate. ADP + alpha-D-Ribose 1-phosphate <=> AMP + D-Ribose 1,5-bisphosphate (R11535, EC 2.7.1.212). Catalysed by alpha-D-ribose-1-phosphate 5-kinase (ADP): TIRI35C_1976.
(4) New starting compound: AMP <=> D-Ribose 1,5-bisphosphate. AMP + Orthophosphate <=> Adenine + D-Ribose 1,5-bisphosphate (R10836, EC 2.4.2.57). Catalysed by AMP phosphorylase: TIRI35C_1520.
(5) New starting compound: CMP <=> D-Ribose 1,5-bisphosphate. CMP + Orthophosphate <=> Cytosine + D-Ribose 1,5-bisphosphate (R10837, EC 2.4.2.57). Catalysed by AMP phosphorylase: TIRI35C_1520.
(6) New starting compound: UMP <=> D-Ribose 1,5-bisphosphate. UMP + Orthophosphate <=> Uracil + D-Ribose 1,5-bisphosphate (R10838, EC 2.4.2.57). Catalysed by AMP phosphorylase: TIRI35C_1520.
(7) D-Ribose 1,5-bisphosphate <=> D-Ribulose 1,5-bisphosphate (R10555, EC 5.3.1.29). Catalysed by ribose 1,5-bisphosphate isomerase: TIRI35C_1779.
(8) D-Ribulose 1,5-bisphosphate <=> 3-Phospho-D-glycerate. D-Ribulose 1,5-bisphosphate + Oxygen <=> 3-Phospho-D-glycerate + 2-Phosphoglycolate (R03140, EC 4.1.1.39). Catalysed by ribulose-bisphosphate carboxylase large chain: rbcL (TIRI35C_1664).
(9) From the product of step 7: D-Ribulose 1,5-bisphosphate <=> D-Ribulose 1-phosphate. Reaction R13090. No gene is listed for this step.
(10) D-Ribulose 1-phosphate <=> Glycerone phosphate. D-Ribulose 1-phosphate <=> Glycerone phosphate + Glycolaldehyde (R12696, EC 4.1.2.17). Catalysed by L-fuculose-phosphate aldolase: TIRI35C_2028.

[C5 isoprenoid biosynthesis, mevalonate pathway, archaea (module M00849, complete in this genome)]
(1) Acetyl-CoA <=> Acetoacetyl-CoA. 2 Acetyl-CoA <=> CoA + Acetoacetyl-CoA (R00238, EC 2.3.1.9). Catalysed by acetyl-CoA C-acetyltransferase: TIRI35C_1773.
(2) Acetoacetyl-CoA + Acetyl-CoA <=> (S)-3-Hydroxy-3-methylglutaryl-CoA. (S)-3-Hydroxy-3-methylglutaryl-CoA + CoA <=> Acetyl-CoA + H2O + Acetoacetyl-CoA (R01978, EC 2.3.3.10). Catalysed by hydroxymethylglutaryl-CoA synthase: TIRI35C_1774.
(3) (S)-3-Hydroxy-3-methylglutaryl-CoA <=> (R)-Mevalonate. (R)-Mevalonate + CoA + 2 NADP+ <=> (S)-3-Hydroxy-3-methylglutaryl-CoA + 2 NADPH + 2 H+ (R02082, EC 1.1.1.34). Catalysed by hydroxymethylglutaryl-CoA reductase (NADPH): hmgA (TIRI35C_0764).
(4) (R)-Mevalonate <=> (R)-5-Phosphomevalonate. ATP + (R)-Mevalonate <=> ADP + (R)-5-Phosphomevalonate (R02245, EC 2.7.1.36). Catalysed by mevalonate kinase: mvk (TIRI35C_0495).
(5) (R)-5-Phosphomevalonate <=> trans-Anhydromevalonate 5-phosphate. (R)-5-Phosphomevalonate <=> trans-Anhydromevalonate 5-phosphate + H2O (R12894, EC 4.2.1.182). Catalysed by phosphomecalonate degydratase small subunit: TIRI35C_0894; phosphomecalonate degydratase large subunit: TIRI35C_0895.
(6) trans-Anhydromevalonate 5-phosphate <=> Isopentenyl phosphate. trans-Anhydromevalonate 5-phosphate <=> Isopentenyl phosphate + CO2 (R12895, EC 4.1.1.126). Catalysed by flavin prenyltransferase: ubiX (TIRI35C_1057); anhydromevalonate phosphate decarboxylase: TIRI35C_0756.
(7) From the product of step 3: (R)-Mevalonate <=> (R)-Mevalonate 3-phosphate. Reaction R10779. No gene is listed for this step.
(8) (R)-Mevalonate 3-phosphate <=> (R)-Mevalonate 3,5-bisphosphate. Reaction R10780. No gene is listed for this step.
(9) (R)-Mevalonate 3,5-bisphosphate <=> Isopentenyl phosphate. Reaction R10781. No gene is listed for this step.
(10) Isopentenyl phosphate <=> Isopentenyl diphosphate. ATP + Isopentenyl phosphate <=> ADP + Isopentenyl diphosphate (R10093, EC 2.7.4.26). Catalysed by isopentenyl phosphate kinase: TIRI35C_0496.
(11) Isopentenyl diphosphate <=> Dimethylallyl diphosphate (R01123, EC 5.3.3.2). Catalysed by isopentenyl-diphosphate Delta-isomerase: fni (TIRI35C_0498).

[Coenzyme A biosynthesis, archaea, 2-oxoisovalerate => 4-phosphopantoate => CoA (module M00914, complete in this genome)]
(1) 3-Methyl-2-oxobutanoic acid <=> 2-Dehydropantoate. 5,10-Methylenetetrahydrofolate + 3-Methyl-2-oxobutanoic acid + H2O <=> Tetrahydrofolate + 2-Dehydropantoate (R01226, EC 2.1.2.11). Catalysed by 3-methyl-2-oxobutanoate hydroxymethyltransferase: panB (TIRI35C_1134).
(2) 2-Dehydropantoate <=> (R)-Pantoate. (R)-Pantoate + NADP+ <=> 2-Dehydropantoate + NADPH + H+ (R02472, EC 1.1.1.169). Catalysed by 2-dehydropantoate 2-reductase: TIRI35C_1949.
(3) (R)-Pantoate <=> (R)-4-Phosphopantoate. ATP + (R)-Pantoate <=> ADP + (R)-4-Phosphopantoate (R09378, EC 2.7.1.169). Catalysed by pantoate kinase: TIRI35C_2016.
(4) (R)-4-Phosphopantoate <=> D-4'-Phosphopantothenate. ATP + (R)-4-Phosphopantoate + beta-Alanine <=> AMP + Diphosphate + D-4'-Phosphopantothenate (R09379, EC 6.3.2.36). Catalysed by 4-phosphopantoate---beta-alanine ligase: TIRI35C_1838.
(5) D-4'-Phosphopantothenate <=> (R)-4'-Phosphopantothenoyl-L-cysteine. CTP + D-4'-Phosphopantothenate + L-Cysteine <=> CMP + Diphosphate + (R)-4'-Phosphopantothenoyl-L-cysteine (R04231, EC 6.3.2.5). Catalysed by phosphopantothenoylcysteine decarboxylase / phosphopantothenate---cysteine ligase: TIRI35C_1206.
(6) (R)-4'-Phosphopantothenoyl-L-cysteine <=> Pantetheine 4'-phosphate. (R)-4'-Phosphopantothenoyl-L-cysteine <=> Pantetheine 4'-phosphate + CO2 (R03269, EC 4.1.1.36). Catalysed by phosphopantothenoylcysteine decarboxylase / phosphopantothenate---cysteine ligase: TIRI35C_1206.
(7) Pantetheine 4'-phosphate <=> Dephospho-CoA. ATP + Pantetheine 4'-phosphate <=> Diphosphate + Dephospho-CoA (R03035, EC 2.7.7.3). Catalysed by pantetheine-phosphate adenylyltransferase: coaD (TIRI35C_2145).
(8) Dephospho-CoA <=> CoA. GTP + Dephospho-CoA <=> GDP + CoA (R12608, EC 2.7.1.237). Catalysed by GTP-dependent dephospho-CoA kinase: TIRI35C_0264.

[Pyrimidine ribonucleotide biosynthesis, UMP => UDP/UTP,CDP/CTP (module M00052, complete in this genome)]
(1) UMP <=> UDP. ATP + UMP <=> ADP + UDP (R00158, EC 2.7.4.22). Catalysed by uridylate kinase: pyrH (TIRI35C_1814).
(2) UDP <=> UTP. ATP + UDP <=> ADP + UTP (R00156, EC 2.7.4.6). Catalysed by nucleoside-diphosphate kinase: ndk (TIRI35C_1400).
(3) UTP <=> CTP. ATP + UTP + Ammonia <=> ADP + Orthophosphate + CTP (R00571, EC 6.3.4.2). Catalysed by CTP synthase: pyrG (TIRI35C_0715). Alternatively: ATP + UTP + L-Glutamine + H2O <=> ADP + Orthophosphate + CTP + L-Glutamate (R00573, EC 6.3.4.2). Catalysed by CTP synthase: pyrG.
(4) CTP <=> CDP. ATP + CDP <=> ADP + CTP (R00570, EC 2.7.4.6). Catalysed by nucleoside-diphosphate kinase: ndk.

[Molybdenum cofactor biosynthesis, GTP => molybdenum cofactor (module M00880, complete in this genome)]
(1) GTP <=> (8S)-3',8-Cyclo-7,8-dihydroguanosine 5'-triphosphate. GTP + S-Adenosyl-L-methionine + Reduced acceptor <=> (8S)-3',8-Cyclo-7,8-dihydroguanosine 5'-triphosphate + 5'-Deoxyadenosine + L-Methionine + Acceptor (R09394, EC 4.1.99.22). Catalysed by GTP 3',8-cyclase: moaA (TIRI35C_1875).
(2) (8S)-3',8-Cyclo-7,8-dihydroguanosine 5'-triphosphate <=> Precursor Z. (8S)-3',8-Cyclo-7,8-dihydroguanosine 5'-triphosphate + H2O <=> Precursor Z + Diphosphate (R11372, EC 4.6.1.17). Catalysed by cyclic pyranopterin monophosphate synthase: moaC (TIRI35C_1124).
(3) Precursor Z <=> Molybdopterin. Precursor Z + 2 Thiocarboxy-[sulfur-carrier protein] <=> Molybdopterin + 2 Sulfur-carrier protein (R09395, EC 2.8.1.12). Catalysed by molybdopterin synthase catalytic subunit: moaE (TIRI35C_2127).
(4) Molybdopterin <=> Adenylated molybdopterin. ATP + Molybdopterin <=> Diphosphate + Adenylated molybdopterin (R09726, EC 2.7.7.75). Catalysed by molybdopterin adenylyltransferase: moaB (TIRI35C_1093).
(5) Adenylated molybdopterin <=> Molybdoenzyme molybdenum cofactor. Adenylated molybdopterin + Molybdate <=> Molybdoenzyme molybdenum cofactor + AMP + H2O (R09735, EC 2.10.1.1). Catalysed by molybdopterin molybdotransferase: TIRI35C_1096, TIRI35C_1556.

[Thiamine biosynthesis, archaea, AIR (+ NAD+) => TMP/TPP (module M00896, complete in this genome)]
(1) Glycine + NAD+ <=> ADP-5-ethyl-4-methylthiazole-2-carboxylate. NAD+ + Glycine + Hydrogen sulfide <=> Nicotinamide + ADP-5-ethyl-4-methylthiazole-2-carboxylate + 3 H2O (R12026, EC 2.4.2.59). Catalysed by sulfide-dependent adenosine diphosphate thiazole synthase: thi (TIRI35C_0994).
(2) ADP-5-ethyl-4-methylthiazole-2-carboxylate <=> 2-(2-Carboxy-4-methylthiazol-5-yl)ethyl phosphate. Reaction R10711. No gene is listed for this step.
(3) New starting compound: Aminoimidazole ribotide <=> 4-Amino-2-methyl-5-(phosphooxymethyl)pyrimidine. Aminoimidazole ribotide + S-Adenosyl-L-methionine <=> 4-Amino-2-methyl-5-(phosphooxymethyl)pyrimidine + 5'-Deoxyadenosine + L-Methionine + Formate + CO (R03472, EC 4.1.99.17). Catalysed by phosphomethylpyrimidine synthase: thiC (TIRI35C_0995).
(4) 4-Amino-2-methyl-5-(phosphooxymethyl)pyrimidine <=> 4-Amino-5-hydroxymethyl-2-methylpyrimidine diphosphate. ATP + 4-Amino-2-methyl-5-(phosphooxymethyl)pyrimidine <=> ADP + 4-Amino-5-hydroxymethyl-2-methylpyrimidine diphosphate (R04509, EC 2.7.4.7). Catalysed by hydroxymethylpyrimidine kinase / phosphomethylpyrimidine kinase / thiamine-phosphate diphosphorylase: TIRI35C_0993.
(5) 4-Amino-5-hydroxymethyl-2-methylpyrimidine diphosphate + 2-(2-Carboxy-4-methylthiazol-5-yl)ethyl phosphate <=> Thiamin monophosphate. 4-Amino-5-hydroxymethyl-2-methylpyrimidine diphosphate + 2-(2-Carboxy-4-methylthiazol-5-yl)ethyl phosphate <=> Thiamin monophosphate + Diphosphate + CO2 (R10712, EC 2.5.1.3). Catalysed by hydroxymethylpyrimidine kinase / phosphomethylpyrimidine kinase / thiamine-phosphate diphosphorylase: TIRI35C_0993.
(6) Thiamin monophosphate <=> Thiamin diphosphate. ATP + Thiamin monophosphate <=> ADP + Thiamin diphosphate (R00617, EC 2.7.4.16). Catalysed by thiamine-monophosphate kinase: thiL (TIRI35C_0786).

[Adenine ribonucleotide biosynthesis, IMP => ADP,ATP (module M00049, complete in this genome)]
(1) IMP <=> N6-(1,2-Dicarboxyethyl)-AMP. GTP + IMP + L-Aspartate <=> GDP + Orthophosphate + N6-(1,2-Dicarboxyethyl)-AMP (R01135, EC 6.3.4.4). Catalysed by adenylosuccinate synthase: purA (TIRI35C_1340).
(2) N6-(1,2-Dicarboxyethyl)-AMP <=> AMP. N6-(1,2-Dicarboxyethyl)-AMP <=> Fumarate + AMP (R01083, EC 4.3.2.2). Catalysed by adenylosuccinate lyase: purB (TIRI35C_1364).
(3) AMP <=> ADP. ATP + AMP <=> 2 ADP (R00127, EC 2.7.4.3). Catalysed by adenylate kinase: adkA (TIRI35C_0450), TIRI35C_0532, adk (TIRI35C_1198); adenylate kinase: TIRI35C_0939.
(4) ADP <=> ATP. ATP + NDP <=> ADP + Nucleoside triphosphate (R00331, EC 2.7.4.6). Catalysed by nucleoside-diphosphate kinase: ndk.

[Polyamine biosynthesis, arginine => agmatine => putrescine => spermidine (module M00133, complete in this genome)]
(1) L-Arginine <=> Agmatine. L-Arginine <=> Agmatine + CO2 (R00566, EC 4.1.1.19). Catalysed by arginine decarboxylase: pdaD (TIRI35C_1737).
(2) Agmatine <=> Putrescine. Agmatine + H2O <=> Putrescine + Urea (R01157, EC 3.5.3.11). Catalysed by agmatinase: TIRI35C_0697, TIRI35C_0794.
(3) New starting compound: S-Adenosyl-L-methionine <=> S-Adenosylmethioninamine. S-Adenosyl-L-methionine + H+ <=> S-Adenosylmethioninamine + CO2 (R00178, EC 4.1.1.50). Catalysed by S-adenosylmethionine decarboxylase: speH (TIRI35C_0067).
(4) S-Adenosylmethioninamine + Putrescine <=> Spermidine. S-Adenosylmethioninamine + Putrescine <=> 5'-Methylthioadenosine + Spermidine (R01920, EC 2.5.1.16). Catalysed by spermidine synthase: speE (TIRI35C_1739).

[Glycogen biosynthesis, glucose-1P => glycogen/starch (module M00854, complete in this genome)]
(1) D-Glucose 1-phosphate <=> UDP-glucose. UTP + D-Glucose 1-phosphate <=> Diphosphate + UDP-glucose (R00289, EC 2.7.7.9). Catalysed by UTP--glucose-1-phosphate uridylyltransferase: TIRI35C_0186.
(2) UDP-glucose <=> Amylose. UDP-glucose + Amylose <=> UDP + Amylose (R00292, EC 2.4.1.242). Catalysed by glycogen synthase: TIRI35C_0127.
(3) From the substrate of step 1: D-Glucose 1-phosphate <=> ADP-glucose. Reaction R00948. No gene is listed for this step.
(4) ADP-glucose <=> Amylose. ADP-glucose + Amylose <=> ADP + Amylose (R02421, EC 2.4.1.242). Catalysed by glycogen synthase: TIRI35C_0127.
(5) Amylose <=> Starch (R02110, EC 2.4.1.18). Catalysed by 1,4-alpha-glucan branching enzyme: TIRI35C_0525.

[UDP-GlcNAc biosynthesis, prokaryotes, Fru-6P => UDP-GlcNAc (module M00909, complete in this genome)]
(1) D-Fructose 6-phosphate <=> D-Glucosamine 6-phosphate. L-Glutamine + D-Fructose 6-phosphate <=> L-Glutamate + D-Glucosamine 6-phosphate (R00768, EC 2.6.1.16). Catalysed by glutamine---fructose-6-phosphate transaminase (isomerizing): glmS (TIRI35C_1191).
(2) D-Glucosamine 6-phosphate <=> alpha-D-Glucosamine 1-phosphate. alpha-D-Glucosamine 1-phosphate <=> D-Glucosamine 6-phosphate (R02060, EC 5.4.2.10). Catalysed by phosphoglucosamine mutase: glmM (TIRI35C_1917).
(3) alpha-D-Glucosamine 1-phosphate <=> N-Acetyl-alpha-D-glucosamine 1-phosphate. Acetyl-CoA + alpha-D-Glucosamine 1-phosphate <=> CoA + N-Acetyl-alpha-D-glucosamine 1-phosphate (R05332, EC 2.3.1.157). Catalysed by UDP-N-acetylglucosamine diphosphorylase / glucose-1-phosphate thymidylyltransferase / UDP-N-acetylgalactosamine diphosphorylase / glucosamine-1-phosphate N-acetyltransferase / galactosamine-1-phosphate N-acetyltransferase: glmU (TIRI35C_0723).
(4) N-Acetyl-alpha-D-glucosamine 1-phosphate <=> UDP-N-acetyl-alpha-D-glucosamine. UTP + N-Acetyl-alpha-D-glucosamine 1-phosphate <=> Diphosphate + UDP-N-acetyl-alpha-D-glucosamine (R00416, EC 2.7.7.23). Catalysed by UDP-N-acetylglucosamine diphosphorylase / glucose-1-phosphate thymidylyltransferase / UDP-N-acetylgalactosamine diphosphorylase / glucosamine-1-phosphate N-acetyltransferase / galactosamine-1-phosphate N-acetyltransferase: glmU.

[Serine biosynthesis, glycerate-3P => serine (module M00020, complete in this genome)]
(1) 3-Phospho-D-glycerate <=> 3-Phosphonooxypyruvate. 3-Phospho-D-glycerate + NAD+ <=> 3-Phosphonooxypyruvate + NADH + H+ (R01513, EC 1.1.1.95). Catalysed by D-3-phosphoglycerate dehydrogenase / 2-oxoglutarate reductase: TIRI35C_1947.
(2) 3-Phosphonooxypyruvate <=> O-Phospho-L-serine. O-Phospho-L-serine + 2-Oxoglutarate <=> 3-Phosphonooxypyruvate + L-Glutamate (R04173, EC 2.6.1.52). Catalysed by phosphoserine transaminase: TIRI35C_0417.
(3) O-Phospho-L-serine <=> L-Serine. O-Phospho-L-serine + H2O <=> L-Serine + Orthophosphate (R00582, EC 3.1.3.3). Catalysed by phosphoserine phosphatase: TIRI35C_1634.

[C10-C20 isoprenoid biosynthesis, bacteria (module M00364, complete in this genome)]
(1) Dimethylallyl diphosphate + Isopentenyl diphosphate <=> Geranyl diphosphate. Dimethylallyl diphosphate + Isopentenyl diphosphate <=> Diphosphate + Geranyl diphosphate (R01658, EC 2.5.1.1). Catalysed by geranylgeranyl diphosphate synthase, type I: idsA (TIRI35C_0502).
(2) Geranyl diphosphate + Isopentenyl diphosphate <=> trans,trans-Farnesyl diphosphate. Geranyl diphosphate + Isopentenyl diphosphate <=> Diphosphate + trans,trans-Farnesyl diphosphate (R02003, EC 2.5.1.10). Catalysed by geranylgeranyl diphosphate synthase, type I: idsA.
(3) trans,trans-Farnesyl diphosphate + Isopentenyl diphosphate <=> Geranylgeranyl diphosphate. trans,trans-Farnesyl diphosphate + Isopentenyl diphosphate <=> Diphosphate + Geranylgeranyl diphosphate (R02061, EC 2.5.1.29). Catalysed by geranylgeranyl diphosphate synthase, type I: idsA.

[Pentose phosphate pathway, archaea, fructose-6P => ribose-5P (module M00580, complete in this genome)]
(1) D-Fructose 6-phosphate <=> D-arabino-Hex-3-ulose 6-phosphate. D-arabino-Hex-3-ulose 6-phosphate <=> D-Fructose 6-phosphate (R05339, EC 5.3.1.27). Catalysed by 3-hexulose-6-phosphate synthase / 6-phospho-3-hexuloisomerase: TIRI35C_0698.
(2) D-arabino-Hex-3-ulose 6-phosphate <=> D-Ribulose 5-phosphate. D-Ribulose 5-phosphate + Formaldehyde <=> D-arabino-Hex-3-ulose 6-phosphate (R05338, EC 4.1.2.43). Catalysed by 3-hexulose-6-phosphate synthase / 6-phospho-3-hexuloisomerase: TIRI35C_0698.
(3) D-Ribulose 5-phosphate <=> D-Ribose 5-phosphate. D-Ribose 5-phosphate <=> D-Ribulose 5-phosphate (R01056, EC 5.3.1.6). Catalysed by ribose 5-phosphate isomerase A: rpiA (TIRI35C_0537).

[GDP-Man biosynthesis, Fru-6P => GDP-Man (module M01000, complete in this genome)]
(1) D-Fructose 6-phosphate <=> D-Mannose 6-phosphate. D-Mannose 6-phosphate <=> D-Fructose 6-phosphate (R00772, EC 5.3.1.8). Catalysed by mannose-1-phosphate guanylyltransferase / mannose-6-phosphate isomerase: xanB (TIRI35C_0589).
(2) D-Mannose 6-phosphate <=> D-Mannose 1-phosphate (R01818, EC 5.4.2.8). Catalysed by phosphomannomutase / phosphoglucomutase: TIRI35C_0591.
(3) D-Mannose 1-phosphate <=> GDP-mannose. GTP + D-Mannose 1-phosphate <=> Diphosphate + GDP-mannose (R00885, EC 2.7.7.13). Catalysed by mannose-1-phosphate guanylyltransferase: TIRI35C_0649, TIRI35C_1055; mannose-1-phosphate guanylyltransferase / mannose-6-phosphate isomerase: xanB.

[UDP-Gal biosynthesis, Gal => UDP-Gal (module M00554, complete in this genome)]
(1) alpha-D-Galactose <=> alpha-D-Galactose 1-phosphate. ATP + alpha-D-Galactose <=> ADP + alpha-D-Galactose 1-phosphate (R01092, EC 2.7.1.6). Catalysed by galactokinase: galK (TIRI35C_1800).
(2) alpha-D-Galactose 1-phosphate <=> UDP-alpha-D-galactose. UDP-glucose + alpha-D-Galactose 1-phosphate <=> D-Glucose 1-phosphate + UDP-alpha-D-galactose (R00955, EC 2.7.7.12). Catalysed by UDPglucose--hexose-1-phosphate uridylyltransferase: galT (TIRI35C_0787).

[UDP-GlcA/GalA biosynthesis, UDP-Glc => UDP-GlcA => UDP-GalA (module M00999, complete in this genome)]
(1) UDP-glucose <=> UDP-glucuronate. UDP-glucose + H2O + 2 NAD+ <=> UDP-glucuronate + 2 NADH + 2 H+ (R00286, EC 1.1.1.22). Catalysed by UDPglucose 6-dehydrogenase: aglM (TIRI35C_0187).
(2) UDP-glucuronate <=> UDP-D-galacturonate (R01385, EC 5.1.3.6). Catalysed by UDP-glucuronate 4-epimerase: TIRI35C_0185.

[UDP-ManNAcA biosynthesis, UDP-GlcNAc => UDP-ManNAcA (module M01014, complete in this genome)]
(1) UDP-N-acetyl-alpha-D-glucosamine <=> UDP-N-acetyl-D-mannosamine (R00420, EC 5.1.3.14). Catalysed by UDP-N-acetylglucosamine 2-epimerase (non-hydrolysing): wecB (TIRI35C_0874).
(2) UDP-N-acetyl-D-mannosamine <=> UDP-N-acetyl-D-mannosaminouronate. UDP-N-acetyl-D-mannosamine + 2 NAD+ + H2O <=> UDP-N-acetyl-D-mannosaminouronate + 2 NADH + 2 H+ (R03317, EC 1.1.1.336). Catalysed by UDP-N-acetyl-D-mannosaminuronic acid dehydrogenase: wecC (TIRI35C_0875).

[De novo purine biosynthesis, PRPP + glutamine => IMP (module M00048, partly present)]
(1) 5-Phospho-alpha-D-ribose 1-diphosphate + L-Glutamine <=> 5-Phosphoribosylamine. 5-Phosphoribosylamine + Diphosphate + L-Glutamate <=> L-Glutamine + 5-Phospho-alpha-D-ribose 1-diphosphate + H2O (R01072, EC 2.4.2.14). Catalysed by amidophosphoribosyltransferase: purF (TIRI35C_0228).
(2) 5-Phosphoribosylamine <=> 5'-Phosphoribosylglycinamide. ATP + 5-Phosphoribosylamine + Glycine <=> ADP + Orthophosphate + 5'-Phosphoribosylglycinamide (R04144, EC 6.3.4.13). Catalysed by phosphoribosylamine---glycine ligase: purD (TIRI35C_0237).
(3) 5'-Phosphoribosylglycinamide <=> 5'-Phosphoribosyl-N-formylglycinamide. Formate + ATP + 5'-Phosphoribosylglycinamide <=> ADP + Orthophosphate + 5'-Phosphoribosyl-N-formylglycinamide (R06974, EC 6.3.1.21). Catalysed by phosphoribosylglycinamide formyltransferase 2: purT (TIRI35C_0235).
(4) 5'-Phosphoribosyl-N-formylglycinamide <=> 2-(Formamido)-N1-(5'-phosphoribosyl)acetamidine. ATP + 5'-Phosphoribosyl-N-formylglycinamide + L-Glutamine + H2O <=> ADP + Orthophosphate + 2-(Formamido)-N1-(5'-phosphoribosyl)acetamidine + L-Glutamate (R04463, EC 6.3.5.3). Catalysed by phosphoribosylformylglycinamidine synthase subunit PurS: purS (TIRI35C_0239).
(5) 2-(Formamido)-N1-(5'-phosphoribosyl)acetamidine <=> Aminoimidazole ribotide. ATP + 2-(Formamido)-N1-(5'-phosphoribosyl)acetamidine <=> ADP + Orthophosphate + Aminoimidazole ribotide (R04208, EC 6.3.3.1). Catalysed by phosphoribosylformylglycinamidine cyclo-ligase: purM (TIRI35C_0234).
(6) Aminoimidazole ribotide <=> 5-Carboxyamino-1-(5-phospho-D-ribosyl)imidazole. Reaction R07404. No gene is listed for this step.
(7) 5-Carboxyamino-1-(5-phospho-D-ribosyl)imidazole <=> 1-(5-Phospho-D-ribosyl)-5-amino-4-imidazolecarboxylate (R07405, EC 5.4.99.18). Catalysed by 5-(carboxyamino)imidazole ribonucleotide mutase: purE (TIRI35C_0236).
(8) 1-(5-Phospho-D-ribosyl)-5-amino-4-imidazolecarboxylate <=> 1-(5'-Phosphoribosyl)-5-amino-4-(N-succinocarboxamide)-imidazole. ATP + 1-(5-Phospho-D-ribosyl)-5-amino-4-imidazolecarboxylate + L-Aspartate <=> ADP + Orthophosphate + 1-(5'-Phosphoribosyl)-5-amino-4-(N-succinocarboxamide)-imidazole (R04591, EC 6.3.2.6). Catalysed by phosphoribosylaminoimidazole-succinocarboxamide synthase: purC (TIRI35C_0229), purC (TIRI35C_0996).
(9) 1-(5'-Phosphoribosyl)-5-amino-4-(N-succinocarboxamide)-imidazole <=> 1-(5'-Phosphoribosyl)-5-amino-4-imidazolecarboxamide. 1-(5'-Phosphoribosyl)-5-amino-4-(N-succinocarboxamide)-imidazole <=> Fumarate + 1-(5'-Phosphoribosyl)-5-amino-4-imidazolecarboxamide (R04559, EC 4.3.2.2). Catalysed by adenylosuccinate lyase: purB.
(10) 1-(5'-Phosphoribosyl)-5-amino-4-imidazolecarboxamide <=> 1-(5'-Phosphoribosyl)-5-formamido-4-imidazolecarboxamide. Formate + ATP + 1-(5'-Phosphoribosyl)-5-amino-4-imidazolecarboxamide <=> ADP + Orthophosphate + 1-(5'-Phosphoribosyl)-5-formamido-4-imidazolecarboxamide (R06975, EC 6.3.4.23). Catalysed by 5-formaminoimidazole-4-carboxamide-1-(beta)-D-ribofuranosyl 5'-monophosphate synthetase: purP (TIRI35C_0238), purP (TIRI35C_0244), TIRI35C_0997.
(11) 1-(5'-Phosphoribosyl)-5-formamido-4-imidazolecarboxamide <=> IMP. IMP + H2O <=> 1-(5'-Phosphoribosyl)-5-formamido-4-imidazolecarboxamide (R01127, EC 3.5.4.10). Catalysed by IMP cyclohydrolase: purO (TIRI35C_0998).

[Deoxyribonucleotide biosynthesis, ADP/GDP/CDP/UDP => dATP/dGTP/dCTP/dUTP (module M00053, partly present)]
(1) ADP <=> dADP. dADP + Thioredoxin disulfide + H2O <=> Thioredoxin + ADP (R02017, EC 1.17.4.1). Catalysed by ribonucleoside-diphosphate reductase alpha chain: TIRI35C_0148.
(2) dADP <=> dATP. ATP + dADP <=> ADP + dATP (R01137, EC 2.7.4.6). Catalysed by nucleoside-diphosphate kinase: ndk.
(3) New starting compound: GDP <=> dGDP. dGDP + Thioredoxin disulfide + H2O <=> GDP + Thioredoxin (R02019, EC 1.17.4.1). Catalysed by ribonucleoside-diphosphate reductase alpha chain: TIRI35C_0148.
(4) dGDP <=> dGTP. ATP + dGDP <=> ADP + dGTP (R01857, EC 2.7.4.6). Catalysed by nucleoside-diphosphate kinase: ndk.
(5) New starting compound: CDP <=> dCDP. dCDP + Thioredoxin disulfide + H2O <=> Thioredoxin + CDP (R02024, EC 1.17.4.1). Catalysed by ribonucleoside-diphosphate reductase alpha chain: TIRI35C_0148.
(6) dCDP <=> dCTP. ATP + dCDP <=> ADP + dCTP (R02326, EC 2.7.4.6). Catalysed by nucleoside-diphosphate kinase: ndk.
(7) New starting compound: UDP <=> dUDP. dUDP + Thioredoxin disulfide + H2O <=> Thioredoxin + UDP (R02018, EC 1.17.4.1). Catalysed by ribonucleoside-diphosphate reductase alpha chain: TIRI35C_0148.
(8) dUDP <=> dUTP. ATP + dUDP <=> ADP + dUTP (R02331, EC 2.7.4.6). Catalysed by nucleoside-diphosphate kinase: ndk.

[Riboflavin biosynthesis, plants and bacteria, GTP => riboflavin/FMN/FAD (module M00125, partly present)]
(1) GTP <=> 2,5-Diamino-6-(5-phospho-D-ribosylamino)pyrimidin-4(3H)-one. GTP + 4 H2O <=> Formate + 2,5-Diamino-6-(5-phospho-D-ribosylamino)pyrimidin-4(3H)-one + 2 Orthophosphate (R00425, EC 3.5.4.25). Catalysed by 3,4-dihydroxy 2-butanone 4-phosphate synthase / GTP cyclohydrolase II: ribBA (TIRI35C_1238).
(2) 2,5-Diamino-6-(5-phospho-D-ribosylamino)pyrimidin-4(3H)-one <=> 5-Amino-6-(5'-phosphoribosylamino)uracil. 2,5-Diamino-6-(5-phospho-D-ribosylamino)pyrimidin-4(3H)-one + H2O <=> 5-Amino-6-(5'-phosphoribosylamino)uracil + Ammonia (R03459, EC 3.5.4.26). Catalysed by diaminohydroxyphosphoribosylaminopyrimidine deaminase / 5-amino-6-(5-phosphoribosylamino)uracil reductase: ribD (TIRI35C_1240).
(3) 5-Amino-6-(5'-phosphoribosylamino)uracil <=> 5-Amino-6-(5'-phospho-D-ribitylamino)uracil. 5-Amino-6-(5'-phospho-D-ribitylamino)uracil + NADP+ <=> 5-Amino-6-(5'-phosphoribosylamino)uracil + NADPH + H+ (R03458, EC 1.1.1.193). Catalysed by diaminohydroxyphosphoribosylaminopyrimidine deaminase / 5-amino-6-(5-phosphoribosylamino)uracil reductase: ribD.
(4) 5-Amino-6-(5'-phospho-D-ribitylamino)uracil <=> 5-Amino-6-(1-D-ribitylamino)uracil. Reaction R07280. No gene is listed for this step.
(5) New starting compound: D-Ribulose 5-phosphate <=> L-3,4-Dihydroxybutan-2-one 4-phosphate. D-Ribulose 5-phosphate <=> L-3,4-Dihydroxybutan-2-one 4-phosphate + Formate (R07281, EC 4.1.99.12). Catalysed by 3,4-dihydroxy 2-butanone 4-phosphate synthase / GTP cyclohydrolase II: ribBA.
(6) 5-Amino-6-(1-D-ribitylamino)uracil + L-3,4-Dihydroxybutan-2-one 4-phosphate <=> 6,7-Dimethyl-8-(D-ribityl)lumazine. 5-Amino-6-(1-D-ribitylamino)uracil + L-3,4-Dihydroxybutan-2-one 4-phosphate <=> 6,7-Dimethyl-8-(D-ribityl)lumazine + 2 H2O + Orthophosphate (R04457, EC 2.5.1.78). Catalysed by 6,7-dimethyl-8-ribityllumazine synthase: ribE (TIRI35C_1237).
(7) 6,7-Dimethyl-8-(D-ribityl)lumazine <=> Riboflavin. 2 6,7-Dimethyl-8-(D-ribityl)lumazine <=> Riboflavin + 5-Amino-6-(1-D-ribitylamino)uracil (R00066, EC 2.5.1.9). Catalysed by riboflavin synthase: ribE (TIRI35C_1239).
(8) Riboflavin <=> FMN. Reaction R00549. No gene is listed for this step.
(9) FMN <=> FAD. ATP + FMN <=> Diphosphate + FAD (R00161, EC 2.7.7.2). Catalysed by FAD synthetase: ribL (TIRI35C_1684).
